A KEGG organism pathway
Organism: Acinetobacter larvae (Prokaryotes > Bacteria > other Gammaproteobacteria > Acinetobacter) (part 2 of 2)
Projected from a reference pathway through KEGG orthologs, so not all of it need apply to this organism.

Further reactions:
* Pyruvate <=> Acetyl-CoA. Pyruvate + CoA + NAD+ <=> Acetyl-CoA + CO2 + NADH + H+ (R00209, EC 1.2.1.104). Catalysed by pyruvate dehydrogenase E1 component: BFG52_15715; dihydrolipoyl dehydrogenase: BFG52_00685, BFG52_04950, BFG52_05135, BFG52_12750; pyruvate dehydrogenase E2 component (dihydrolipoyllysine-residue acetyltransferase): BFG52_00680, BFG52_04945, BFG52_15710.
* Succinate semialdehyde <=> Succinate. Succinate semialdehyde + NAD+ + H2O <=> Succinate + NADH + H+ (R00713, EC 1.2.1.16). Catalysed by succinate-semialdehyde dehydrogenase / glutarate-semialdehyde dehydrogenase: gabD.
* Succinate semialdehyde <=> Succinate. Succinate semialdehyde + NADP+ + H2O <=> Succinate + NADPH + H+ (R00714, EC 1.2.1.16, 1.2.1.79). Catalysed by succinate-semialdehyde dehydrogenase / glutarate-semialdehyde dehydrogenase: gabD.
* 4-Methylcatechol <=> 3-Methyl-cis,cis-hexadienedioate. 4-Methylcatechol + Oxygen <=> 3-Methyl-cis,cis-hexadienedioate (R05299, EC 1.13.11.1). Catalysed by catechol 1,2-dioxygenase: BFG52_05790.
* 3-Methyl-cis,cis-hexadienedioate <=> 3-Methylmuconolactone (R09229, EC 5.5.1.1). Catalysed by muconate cycloisomerase: BFG52_05835.
* Oxaloacetate <=> Phosphoenolpyruvate. GTP + Oxaloacetate <=> GDP + Phosphoenolpyruvate + CO2 (R00431, EC 4.1.1.32). Catalysed by phosphoenolpyruvate carboxykinase (GTP): BFG52_04795.
* Oxaloacetate <=> Phosphoenolpyruvate. ITP + Oxaloacetate <=> IDP + Phosphoenolpyruvate + CO2 (R00726, EC 4.1.1.32). Catalysed by phosphoenolpyruvate carboxykinase (GTP): BFG52_04795.
* L-Glutamate <=> L-Glutamine. 2 L-Glutamate + NADP+ <=> L-Glutamine + 2-Oxoglutarate + NADPH + H+ (R00114, EC 1.4.1.13). Catalysed by glutamate synthase (NADPH) large chain: BFG52_02250; glutamate synthase (NADPH) small chain: BFG52_02255.
* L-Glutamate <=> 2-Oxoglutarate. L-Glutamate + NAD+ + H2O <=> 2-Oxoglutarate + Ammonia + NADH + H+ (R00243, EC 1.4.1.3). Catalysed by glutamate dehydrogenase (NAD(P)+): BFG52_11655.
* 2-Oxoglutarate <=> Succinyl-CoA. 2-Oxoglutarate + CoA + NAD+ <=> Succinyl-CoA + CO2 + NADH + H+ (R08549, EC 1.2.1.105). Catalysed by 2-oxoglutarate dehydrogenase E1 component: BFG52_05125; dihydrolipoyl dehydrogenase: BFG52_00685, BFG52_04950, BFG52_05135, BFG52_12750; 2-oxoglutarate dehydrogenase E2 component (dihydrolipoamide succinyltransferase): BFG52_05130.
* 4-Aminobutanoate <=> Succinate semialdehyde. 4-Aminobutanoate + 2-Oxoglutarate <=> Succinate semialdehyde + L-Glutamate (R01648, EC 2.6.1.19). Catalysed by 4-aminobutyrate aminotransferase: BFG52_12675; 4-aminobutyrate aminotransferase / (S)-3-amino-2-methylpropionate transaminase / 5-aminovalerate transaminase: BFG52_03675.
* L-Glutamate <=> L-Glutamyl-tRNA(Glu). tRNA(Glu) + L-Glutamate + ATP <=> L-Glutamyl-tRNA(Glu) + Diphosphate + AMP (R05578, EC 6.1.1.17). Catalysed by glutamyl-tRNA synthetase: BFG52_14585.
* L-Glutamyl-tRNA(Glu) <=> (S)-4-Amino-5-oxopentanoate. L-Glutamyl-tRNA(Glu) + NADPH + H+ <=> (S)-4-Amino-5-oxopentanoate + tRNA(Glu) + NADP+ (R04109, EC 1.2.1.70). Catalysed by glutamyl-tRNA reductase: BFG52_05030.
* (S)-4-Amino-5-oxopentanoate <=> 5-Aminolevulinate. 5-Aminolevulinate <=> (S)-4-Amino-5-oxopentanoate (R02272, EC 5.4.3.8). Catalysed by glutamate-1-semialdehyde 2,1-aminomutase: BFG52_12025.
* 5-Aminolevulinate <=> Porphobilinogen. 2 5-Aminolevulinate <=> Porphobilinogen + 2 H2O (R00036, EC 4.2.1.24). Catalysed by porphobilinogen synthase: BFG52_12355.
* Porphobilinogen <=> Hydroxymethylbilane. 4 Porphobilinogen + H2O <=> Hydroxymethylbilane + 4 Ammonia (R00084, EC 2.5.1.61). Catalysed by hydroxymethylbilane synthase: BFG52_15145.
* Hydroxymethylbilane <=> Uroporphyrinogen III. Hydroxymethylbilane <=> Uroporphyrinogen III + H2O (R03165, EC 4.2.1.75). Catalysed by uroporphyrinogen-III synthase: BFG52_15140.
* Uroporphyrinogen III <=> Precorrin 2. 2 S-Adenosyl-L-methionine + Uroporphyrinogen III <=> 2 S-Adenosyl-L-homocysteine + Precorrin 2 (R03194, EC 2.1.1.107). Catalysed by uroporphyrin-III C-methyltransferase / precorrin-2 dehydrogenase / sirohydrochlorin ferrochelatase: BFG52_04180.
* Precorrin 2 <=> Sirohydrochlorin. Precorrin 2 + NAD+ <=> Sirohydrochlorin + NADH + H+ (R03947, EC 1.3.1.76). Catalysed by uroporphyrin-III C-methyltransferase / precorrin-2 dehydrogenase / sirohydrochlorin ferrochelatase: BFG52_04180.
* Isocitrate <=> Glyoxylate. Isocitrate <=> Succinate + Glyoxylate (R00479, EC 4.1.3.1). Catalysed by isocitrate/methylisocitrate lyase: BFG52_04665.
* 3-Phospho-D-glycerate <=> 3-Phosphonooxypyruvate. 3-Phospho-D-glycerate + NAD+ <=> 3-Phosphonooxypyruvate + NADH + H+ (R01513, EC 1.1.1.95). Catalysed by D-3-phosphoglycerate dehydrogenase / 2-oxoglutarate reductase: BFG52_01520.
* D-Ribose 5-phosphate <=> 5-Phospho-alpha-D-ribose 1-diphosphate. ATP + D-Ribose 5-phosphate <=> AMP + 5-Phospho-alpha-D-ribose 1-diphosphate (R01049, EC 2.7.6.1). Catalysed by ribose-phosphate pyrophosphokinase: BFG52_04990, BFG52_09250.
* L-Serine <=> O-Acetyl-L-serine. L-Serine + Acetyl-CoA <=> O-Acetyl-L-serine + CoA (R00586, EC 2.3.1.30). Catalysed by serine O-acetyltransferase: BFG52_08325, BFG52_08425, BFG52_08905.
* Hydrogen sulfide + O-Acetyl-L-serine <=> Acetate + L-Cysteine. O-Acetyl-L-serine + Hydrogen sulfide <=> L-Cysteine + Acetate (R00897, EC 2.5.1.47). Catalysed by cysteine synthase: BFG52_08600.
* L-Serine <=> 5,10-Methylenetetrahydromethanopterin. L-Serine + 5,6,7,8-Tetrahydromethanopterin <=> 5,10-Methylenetetrahydromethanopterin + Glycine + H2O (R09099, EC 2.1.2.1). Catalysed by glycine hydroxymethyltransferase: glyA.
* 2-Phospho-D-glycerate <=> 3-Phospho-D-glycerate (R01518, EC 5.4.2.12). Catalysed by 2,3-bisphosphoglycerate-independent phosphoglycerate mutase: BFG52_15540.
* alpha-D-Glucose 6-phosphate <=> beta-D-Fructose 6-phosphate (R02740, EC 5.3.1.9). Catalysed by glucose-6-phosphate isomerase: BFG52_00600.
* S-(Hydroxymethyl)glutathione <=> S-Formylglutathione. S-(Hydroxymethyl)glutathione + NAD+ <=> S-Formylglutathione + NADH + H+ (R06983, EC 1.1.1.284). Catalysed by S-(hydroxymethyl)glutathione dehydrogenase / alcohol dehydrogenase: BFG52_15510.
* S-Formylglutathione <=> Formate. S-Formylglutathione + H2O <=> Formate + Glutathione (R00527, EC 3.1.2.12). Catalysed by S-formylglutathione hydrolase: BFG52_15505.
* Toluene <=> o-Cresol. Toluene + Oxygen + NADH + H+ <=> o-Cresol + NAD+ + H2O (R03560, EC 1.14.13.243). Catalysed by phenol/toluene 2-monooxygenase (NADH) P3/A3: BFG52_11010; phenol/toluene 2-monooxygenase (NADH) P1/A1: BFG52_11000; phenol/toluene 2-monooxygenase (NADH) P2/A2: BFG52_11005; phenol/toluene 2-monooxygenase (NADH) P4/A4: BFG52_11015; phenol/toluene 2-monooxygenase (NADH) P5/A5: BFG52_11020; phenol/toluene 2-monooxygenase (NADH) P0/A0: BFG52_10995.
* o-Cresol <=> 2,3-Dihydroxytoluene. o-Cresol + Oxygen + NADH + H+ <=> 2,3-Dihydroxytoluene + NAD+ + H2O (R03608, EC 1.14.13.243). Catalysed by phenol/toluene 2-monooxygenase (NADH) P3/A3: BFG52_11010; phenol/toluene 2-monooxygenase (NADH) P1/A1: BFG52_11000; phenol/toluene 2-monooxygenase (NADH) P2/A2: BFG52_11005; phenol/toluene 2-monooxygenase (NADH) P4/A4: BFG52_11015; phenol/toluene 2-monooxygenase (NADH) P5/A5: BFG52_11020; phenol/toluene 2-monooxygenase (NADH) P0/A0: BFG52_10995.
* D-Gluconic acid <=> 2-Keto-D-gluconic acid. D-Gluconic acid + NADP+ <=> 2-Keto-D-gluconic acid + NADPH + H+ (R01739, EC 1.1.1.215). Catalysed by glyoxylate/hydroxypyruvate/2-ketogluconate reductase: BFG52_06600.
* L-Aspartate 4-semialdehyde <=> (2S,4S)-4-Hydroxy-2,3,4,5-tetrahydrodipicolinate. L-Aspartate 4-semialdehyde + Pyruvate <=> (2S,4S)-4-Hydroxy-2,3,4,5-tetrahydrodipicolinate + H2O (R10147, EC 4.3.3.7). Catalysed by 4-hydroxy-tetrahydrodipicolinate synthase: BFG52_15835, BFG52_16180.
* L-2,4-Diaminobutanoate <=> 1,3-Diaminopropane. L-2,4-Diaminobutanoate <=> 1,3-Diaminopropane + CO2 (R07650, EC 4.1.1.86). Catalysed by L-2,4-diaminobutyrate decarboxylase: BFG52_11950.
* 3-Hydroxypimeloyl-CoA <=> 3-Oxopimeloyl-CoA. 3-Hydroxypimeloyl-CoA + NAD+ <=> 3-Oxopimeloyl-CoA + NADH + H+ (R05305, EC 1.1.1.35). Catalysed by 3-hydroxyacyl-CoA dehydrogenase / enoyl-CoA hydratase / 3-hydroxybutyryl-CoA epimerase / enoyl-CoA isomerase: BFG52_14970.
* 3-Oxopimeloyl-CoA <=> Glutaryl-CoA. 3-Oxopimeloyl-CoA + CoA <=> Glutaryl-CoA + Acetyl-CoA (R05586, EC 2.3.1.16). Catalysed by acetyl-CoA acyltransferase: fadA.
* 5-Hydroxyisourate <=> 5-Hydroxy-2-oxo-4-ureido-2,5-dihydro-1H-imidazole-5-carboxylate. 5-Hydroxyisourate + H2O <=> 5-Hydroxy-2-oxo-4-ureido-2,5-dihydro-1H-imidazole-5-carboxylate (R06601, EC 3.5.2.17). Catalysed by 5-hydroxyisourate hydrolase: BFG52_06755.
* 5-Hydroxy-2-oxo-4-ureido-2,5-dihydro-1H-imidazole-5-carboxylate <=> (S)-Allantoin. 5-Hydroxy-2-oxo-4-ureido-2,5-dihydro-1H-imidazole-5-carboxylate <=> (S)-Allantoin + CO2 (R06604, EC 4.1.1.97). Catalysed by 2-oxo-4-hydroxy-4-carboxy-5-ureidoimidazoline decarboxylase: BFG52_06750.
* (S)-Allantoin <=> Allantoate. (S)-Allantoin + H2O <=> Allantoate (R02425, EC 3.5.2.5). Catalysed by allantoinase: BFG52_06780.
* Allantoate <=> (S)-Ureidoglycolate + Urea. Allantoate + H2O <=> (S)-Ureidoglycolate + Urea (R02422, EC 3.5.3.4). Catalysed by allantoicase: BFG52_06770.
* Ammonia <=> L-Glutamine. ATP + L-Glutamate + Ammonia <=> ADP + Orthophosphate + L-Glutamine (R00253, EC 6.3.1.2). Catalysed by glutamine synthetase: BFG52_09130.
* Urate <=> 5-Hydroxyisourate. Urate + NADH + H+ + Oxygen <=> 5-Hydroxyisourate + NAD+ + H2O (R09514, EC 1.14.13.113). Catalysed by FAD-dependent urate hydroxylase: BFG52_06765.
* Acrylic acid <=> Acrylamide. Acrylic acid + Ammonia <=> Acrylamide + H2O (R05551, EC 3.5.1.4). Catalysed by amidase: amiE (BFG52_00065), BFG52_09840.
* 3'-Phosphoadenylyl sulfate <=> Adenylyl sulfate. 3'-Phosphoadenylyl sulfate + H2O <=> Adenylyl sulfate + Orthophosphate (R00508, EC 3.1.3.7). Catalysed by 3'(2'), 5'-bisphosphate nucleotidase: BFG52_10220.
* O-Succinyl-L-homoserine + Hydrogen sulfide <=> L-Homocysteine + Succinate (R01288, EC 2.5.1.-). Catalysed by O-succinylhomoserine sulfhydrylase: BFG52_09435.
* 3-Oxoadipate <=> 3-Oxoadipyl-CoA. Succinyl-CoA + 3-Oxoadipate <=> Succinate + 3-Oxoadipyl-CoA (R02990, EC 2.8.3.6). Catalysed by 3-oxoadipate CoA-transferase, alpha subunit: BFG52_05825; 3-oxoadipate CoA-transferase, beta subunit: BFG52_05820.
* Thiosulfate <=> Sulfite. Thiosulfate + Cyanide ion <=> Sulfite + Thiocyanate (R01931, EC 2.8.1.1). Catalysed by thiosulfate/3-mercaptopyruvate sulfurtransferase: BFG52_16425.
* D-Glucose 1-phosphate <=> UDP-glucose. UTP + D-Glucose 1-phosphate <=> Diphosphate + UDP-glucose (R00289, EC 2.7.7.9). Catalysed by UTP--glucose-1-phosphate uridylyltransferase: BFG52_00590.
* UDP-glucose <=> UDP-glucuronate. UDP-glucose + H2O + 2 NAD+ <=> UDP-glucuronate + 2 NADH + 2 H+ (R00286, EC 1.1.1.22). Catalysed by UDPglucose 6-dehydrogenase: BFG52_00595.
* O-Phospho-L-serine <=> L-Serine. O-Phospho-L-serine + H2O <=> L-Serine + Orthophosphate (R00582, EC 3.1.3.3). Catalysed by phosphoserine phosphatase: BFG52_15880.
* (R)-Lactate <=> Pyruvate. (R)-Lactate + NAD+ <=> Pyruvate + NADH + H+ (R00704, EC 1.1.1.28). Catalysed by D-lactate dehydrogenase (quinone): BFG52_15395.
* Ethanol <=> Acetaldehyde. Ethanol + NAD+ <=> Acetaldehyde + NADH + H+ (R00754, EC 1.1.1.1). Catalysed by S-(hydroxymethyl)glutathione dehydrogenase / alcohol dehydrogenase: BFG52_15510; alcohol dehydrogenase, propanol-preferring: BFG52_14945.
* D-Fructose 1-phosphate <=> Glycerone phosphate. D-Fructose 1-phosphate <=> Glycerone phosphate + D-Glyceraldehyde (R02568, EC 4.1.2.13). Catalysed by fructose-bisphosphate aldolase, class II: BFG52_06400.
* D-Glucono-1,5-lactone <=> D-Gluconic acid. D-Glucono-1,5-lactone + H2O <=> D-Gluconic acid (R01519, EC 3.1.1.17). Catalysed by gluconolactonase: BFG52_08580.
* D-Glucose 1-phosphate <=> alpha-D-Glucose 6-phosphate (R00959, EC 5.4.2.2). Catalysed by phosphomannomutase / phosphoglucomutase: BFG52_12515.
* Butanoyl-CoA <=> Crotonoyl-CoA. Butanoyl-CoA + FAD <=> FADH2 + Crotonoyl-CoA (R01175, EC 1.3.8.1). Catalysed by butyryl-CoA dehydrogenase: BFG52_06515.
* Pyridoxamine <=> Pyridoxal. Pyridoxamine + H2O + Oxygen <=> Pyridoxal + Ammonia + Hydrogen peroxide (R01710, EC 1.4.3.5). Catalysed by pyridoxamine 5'-phosphate oxidase: BFG52_15685.
* Pyridoxine <=> Pyridoxal. Pyridoxine + Oxygen <=> Pyridoxal + Hydrogen peroxide (R01711, EC 1.4.3.5). Catalysed by pyridoxamine 5'-phosphate oxidase: BFG52_15685.
* L-Homoserine <=> O-Phospho-L-homoserine. ATP + L-Homoserine <=> ADP + O-Phospho-L-homoserine (R01771, EC 2.7.1.39). Catalysed by homoserine kinase type II: BFG52_01330.
* O-Phospho-L-homoserine <=> L-Threonine. O-Phospho-L-homoserine + H2O <=> L-Threonine + Orthophosphate (R01466, EC 4.2.3.1). Catalysed by threonine synthase: BFG52_15250.
* L-Homoserine <=> L-Aspartate 4-semialdehyde. L-Homoserine + NAD+ <=> L-Aspartate 4-semialdehyde + NADH + H+ (R01773, EC 1.1.1.3). Catalysed by homoserine dehydrogenase: BFG52_15245.
* L-Homoserine <=> L-Aspartate 4-semialdehyde. L-Homoserine + NADP+ <=> L-Aspartate 4-semialdehyde + NADPH + H+ (R01775, EC 1.1.1.3). Catalysed by homoserine dehydrogenase: BFG52_15245.
* L-Homoserine <=> O-Succinyl-L-homoserine. Succinyl-CoA + L-Homoserine <=> CoA + O-Succinyl-L-homoserine (R01777, EC 2.3.1.46). Catalysed by homoserine O-acetyltransferase/O-succinyltransferase: BFG52_00075, BFG52_14325.
* epsilon-Caprolactone <=> 6-Hydroxyhexanoic acid. epsilon-Caprolactone + H2O <=> 6-Hydroxyhexanoic acid (R03751, EC 3.1.1.17). Catalysed by gluconolactonase: BFG52_08580.
* N-Succinyl-LL-2,6-diaminoheptanedioate <=> LL-2,6-Diaminoheptanedioate. N-Succinyl-LL-2,6-diaminoheptanedioate + H2O <=> Succinate + LL-2,6-Diaminoheptanedioate (R02734, EC 3.5.1.18). Catalysed by succinyl-diaminopimelate desuccinylase: BFG52_02860.
* LL-2,6-Diaminoheptanedioate <=> meso-2,6-Diaminoheptanedioate (R02735, EC 5.1.1.7). Catalysed by diaminopimelate epimerase: BFG52_12105.
* meso-2,6-Diaminoheptanedioate <=> L-Lysine. meso-2,6-Diaminoheptanedioate <=> L-Lysine + CO2 (R00451, EC 4.1.1.20). Catalysed by diaminopimelate decarboxylase: BFG52_12110.
* L-Fuculose 1-phosphate <=> (S)-Lactaldehyde + Glycerone phosphate. L-Fuculose 1-phosphate <=> Glycerone phosphate + (S)-Lactaldehyde (R02262, EC 4.1.2.17). Catalysed by L-fuculose-phosphate aldolase: BFG52_16175.
* 2-Carboxy-2,5-dihydro-5-oxofuran-2-acetate <=> 2-Oxo-2,3-dihydrofuran-5-acetate. 2-Carboxy-2,5-dihydro-5-oxofuran-2-acetate <=> 2-Oxo-2,3-dihydrofuran-5-acetate + CO2 (R03470, EC 4.1.1.44). Catalysed by 4-carboxymuconolactone decarboxylase: BFG52_04050.
* 3-Hydroxy-3-(4-methylpent-3-en-1-yl)glutaryl-CoA <=> 7-Methyl-3-oxo-6-octenoyl-CoA. 3-Hydroxy-3-(4-methylpent-3-en-1-yl)glutaryl-CoA <=> 7-Methyl-3-oxo-6-octenoyl-CoA + Acetate (R08090, EC 4.1.3.4). Catalysed by hydroxymethylglutaryl-CoA lyase: BFG52_16260.
* 7-Methyl-3-oxo-6-octenoyl-CoA <=> 5-Methylhex-4-enoyl-CoA + Acetyl-CoA. 7-Methyl-3-oxo-6-octenoyl-CoA + CoA <=> 5-Methylhex-4-enoyl-CoA + Acetyl-CoA (R08091, EC 2.3.1.16). Catalysed by acetyl-CoA acyltransferase: fadA.
* (2E)-5-Methylhexa-2,4-dienoyl-CoA <=> 3-Hydroxy-5-methylhex-4-enoyl-CoA. (2E)-5-Methylhexa-2,4-dienoyl-CoA + H2O <=> 3-Hydroxy-5-methylhex-4-enoyl-CoA (R08093, EC 4.2.1.17). Catalysed by enoyl-CoA hydratase: BFG52_06520; 3-hydroxyacyl-CoA dehydrogenase / enoyl-CoA hydratase / 3-hydroxybutyryl-CoA epimerase / enoyl-CoA isomerase: BFG52_14970.
* 3-Hydroxy-5-methylhex-4-enoyl-CoA <=> 5-Methyl-3-oxo-4-hexenoyl-CoA. 3-Hydroxy-5-methylhex-4-enoyl-CoA + NAD+ <=> 5-Methyl-3-oxo-4-hexenoyl-CoA + NADH + H+ (R08094, EC 1.1.1.35). Catalysed by 3-hydroxyacyl-CoA dehydrogenase / enoyl-CoA hydratase / 3-hydroxybutyryl-CoA epimerase / enoyl-CoA isomerase: BFG52_14970.
* 5-Methyl-3-oxo-4-hexenoyl-CoA <=> 3-Methylcrotonyl-CoA. 5-Methyl-3-oxo-4-hexenoyl-CoA + CoA <=> 3-Methylcrotonyl-CoA + Acetyl-CoA (R08095, EC 2.3.1.16). Catalysed by acetyl-CoA acyltransferase: fadA.
* O-Phospho-L-serine <=> 3-Phosphonooxypyruvate. O-Phospho-L-serine + 2-Oxoglutarate <=> 3-Phosphonooxypyruvate + L-Glutamate (R04173, EC 2.6.1.52). Catalysed by phosphoserine aminotransferase: BFG52_12050.
* 2,3,4,5-Tetrahydrodipicolinate <=> (2S,4S)-4-Hydroxy-2,3,4,5-tetrahydrodipicolinate. 2,3,4,5-Tetrahydrodipicolinate + NAD+ + H2O <=> (2S,4S)-4-Hydroxy-2,3,4,5-tetrahydrodipicolinate + NADH + H+ (R04198, EC 1.17.1.8). Catalysed by 4-hydroxy-tetrahydrodipicolinate reductase: BFG52_00235.
* 2,3,4,5-Tetrahydrodipicolinate <=> (2S,4S)-4-Hydroxy-2,3,4,5-tetrahydrodipicolinate. 2,3,4,5-Tetrahydrodipicolinate + NADP+ + H2O <=> (2S,4S)-4-Hydroxy-2,3,4,5-tetrahydrodipicolinate + NADPH + H+ (R04199, EC 1.17.1.8). Catalysed by 4-hydroxy-tetrahydrodipicolinate reductase: BFG52_00235.
* 3-Chloro-cis,cis-muconate <=> Protoanemonin. 3-Chloro-cis,cis-muconate <=> Protoanemonin + Hydrochloric acid + CO2 (R05390, EC 5.5.1.1). Catalysed by muconate cycloisomerase: BFG52_05835.
* 2,3,4,5-Tetrahydrodipicolinate <=> N-Succinyl-2-L-amino-6-oxoheptanedioate. Succinyl-CoA + 2,3,4,5-Tetrahydrodipicolinate + H2O <=> CoA + N-Succinyl-2-L-amino-6-oxoheptanedioate (R04365, EC 2.3.1.117). Catalysed by 2,3,4,5-tetrahydropyridine-2,6-dicarboxylate N-succinyltransferase: BFG52_04440.
* N-Succinyl-LL-2,6-diaminoheptanedioate <=> N-Succinyl-2-L-amino-6-oxoheptanedioate. N-Succinyl-LL-2,6-diaminoheptanedioate + 2-Oxoglutarate <=> N-Succinyl-2-L-amino-6-oxoheptanedioate + L-Glutamate (R04475, EC 2.6.1.17). Catalysed by acetylornithine/N-succinyldiaminopimelate aminotransferase: BFG52_11850, BFG52_16295; N-succinyldiaminopimelate aminotransferase: BFG52_08845.
* 4-Methylmuconolactone <=> 3-Methyl-cis,cis-hexadienedioate (R05300, EC 5.5.1.1). Catalysed by muconate cycloisomerase: BFG52_05835.
* trans-3-Chloro-2-propene-1-ol <=> trans-3-Chloroallyl aldehyde. trans-3-Chloro-2-propene-1-ol + NAD+ <=> trans-3-Chloroallyl aldehyde + NADH + H+ (R05233, EC 1.1.1.1). Catalysed by S-(hydroxymethyl)glutathione dehydrogenase / alcohol dehydrogenase: BFG52_15510; alcohol dehydrogenase, propanol-preferring: BFG52_14945.
* cis-3-Chloro-2-propene-1-ol <=> cis-3-Chloroallyl aldehyde. cis-3-Chloro-2-propene-1-ol + NAD+ <=> cis-3-Chloroallyl aldehyde + NADH + H+ (R05234, EC 1.1.1.1). Catalysed by S-(hydroxymethyl)glutathione dehydrogenase / alcohol dehydrogenase: BFG52_15510; alcohol dehydrogenase, propanol-preferring: BFG52_14945.
* Benzoylacetyl-CoA <=> Benzoyl-CoA. Benzoylacetyl-CoA + CoA <=> Benzoyl-CoA + Acetyl-CoA (R05506, EC 2.3.1.16). Catalysed by acetyl-CoA acyltransferase: fadA.
* Phenylpropanoate <=> cis-3-(Carboxy-ethyl)-3,5-cyclo-hexadiene-1,2-diol. Phenylpropanoate + Oxygen + NADH + H+ <=> cis-3-(Carboxy-ethyl)-3,5-cyclo-hexadiene-1,2-diol + NAD+ (R06782, EC 1.14.12.19). Catalysed by 3-phenylpropionate/trans-cinnamate dioxygenase ferredoxin reductase component: BFG52_11200.
* 4-Chlorocatechol <=> 3-Chloro-cis,cis-muconate. 4-Chlorocatechol + Oxygen <=> 3-Chloro-cis,cis-muconate (R04258, EC 1.13.11.1). Catalysed by catechol 1,2-dioxygenase: BFG52_05790.
* Urea-1-carboxylate <=> CO2. Urea-1-carboxylate + H2O <=> 2 CO2 + 2 Ammonia (R00005, EC 3.5.1.54). Catalysed by allophanate hydrolase: BFG52_07135.
* Trimethylamine N-oxide <=> Trimethylamine. Trimethylamine + NADPH + H+ + Oxygen <=> Trimethylamine N-oxide + NADP+ + H2O (R05623, EC 1.14.13.148). Catalysed by trimethylamine monooxygenase: BFG52_13560.
* 1-Hydroxymethylnaphthalene <=> 1-Naphthaldehyde. 1-Hydroxymethylnaphthalene + NAD+ <=> 1-Naphthaldehyde + NADH + H+ (R06917, EC 1.1.1.1). Catalysed by S-(hydroxymethyl)glutathione dehydrogenase / alcohol dehydrogenase: BFG52_15510; alcohol dehydrogenase, propanol-preferring: BFG52_14945.
* (2-Naphthyl)methanol <=> 2-Naphthaldehyde. (2-Naphthyl)methanol + NAD+ <=> 2-Naphthaldehyde + NADH + H+ (R06927, EC 1.1.1.1). Catalysed by S-(hydroxymethyl)glutathione dehydrogenase / alcohol dehydrogenase: BFG52_15510; alcohol dehydrogenase, propanol-preferring: BFG52_14945.
* 2-Phenylacetamide <=> Phenylacetic acid. 2-Phenylacetamide + H2O <=> Phenylacetic acid + Ammonia (R02540, EC 3.5.1.4). Catalysed by amidase: amiE, BFG52_09840.
* Thiobenzamide <=> Thiobenzamide S-oxide. Thiobenzamide + Oxygen + NADPH + H+ <=> Thiobenzamide S-oxide + NADP+ + H2O (R07836, EC 1.14.13.-). Catalysed by monooxygenase: BFG52_02205.
* Thiobenzamide S-oxide <=> Thiobenzamide S,S-dioxide. Thiobenzamide S-oxide + NADPH + H+ + Oxygen <=> Thiobenzamide S,S-dioxide + NADP+ + H2O (R07837, EC 1.14.13.-). Catalysed by monooxygenase: BFG52_02205.
* Benzamide <=> Benzoate. Benzamide + H2O <=> Benzoate + Ammonia (R05590, EC 3.5.1.4). Catalysed by amidase: amiE, BFG52_09840.
* Citronellate <=> Citronellyl-CoA. Citronellate + CoA + ATP <=> Citronellyl-CoA + AMP + Diphosphate (R08088, EC 6.2.1.-). Catalysed by citronellyl-CoA synthetase: BFG52_13885.
* 3-Fluorocatechol <=> 2-Fluoro-cis,cis-muconate. 3-Fluorocatechol + Oxygen <=> 2-Fluoro-cis,cis-muconate (R08114, EC 1.13.11.1). Catalysed by catechol 1,2-dioxygenase: BFG52_05790.
* 4-Fluorocatechol <=> 3-Fluoro-cis,cis-muconate. 4-Fluorocatechol + Oxygen <=> 3-Fluoro-cis,cis-muconate (R08115, EC 1.13.11.1). Catalysed by catechol 1,2-dioxygenase: BFG52_05790.
* 3-Fluoro-cis,cis-muconate <=> 4-Fluoromuconolactone (R08116, EC 5.5.1.1). Catalysed by muconate cycloisomerase: BFG52_05835.
* Tetrachlorocatechol <=> Tetrachloro-cis,cis-muconate. Tetrachlorocatechol + Oxygen <=> Tetrachloro-cis,cis-muconate (R09134, EC 1.13.11.1). Catalysed by catechol 1,2-dioxygenase: BFG52_05790.
* Methanesulfonic acid <=> Sulfite. Methanesulfonic acid + Reduced FMN + Oxygen <=> FMN + Sulfite + H2O + Formaldehyde (R10206, EC 1.14.14.34, 1.14.14.5). Catalysed by FMN reductase: BFG52_14855; alkanesulfonate monooxygenase: BFG52_00425.
* 3,24-Dioxocholest-4-en-26-oyl-CoA <=> 3-Oxochol-4-en-24-oyl-CoA. 3,24-Dioxocholest-4-en-26-oyl-CoA + CoA <=> 3-Oxochol-4-en-24-oyl-CoA + Propanoyl-CoA (R13467, EC 2.3.1.16). Catalysed by acetyl-CoA acyltransferase: fadA.
* 3,22-Dioxochol-4-en-24-oyl-CoA <=> 3-Oxopregnene-20-carboxyl-CoA. 3,22-Dioxochol-4-en-24-oyl-CoA + CoA <=> 3-Oxopregnene-20-carboxyl-CoA + Acetyl-CoA (R13471, EC 2.3.1.16). Catalysed by acetyl-CoA acyltransferase: fadA.
* 3-[(3aS,4S,5R,7aS)-5-Hydroxy-7a-methyl-1-oxooctahydro-1H-inden-4-yl]-3-oxopropanoyl-CoA <=> (3aS,4S,5R,7aS)-5-Hydroxy-7a-methyl-1-oxooctahydro-1H-indene-4-carboxyl-CoA + Acetyl-CoA. 3-[(3aS,4S,5R,7aS)-5-Hydroxy-7a-methyl-1-oxooctahydro-1H-inden-4-yl]-3-oxopropanoyl-CoA + CoA <=> (3aS,4S,5R,7aS)-5-Hydroxy-7a-methyl-1-oxooctahydro-1H-indene-4-carboxyl-CoA + Acetyl-CoA (R13479, EC 2.3.1.16). Catalysed by acetyl-CoA acyltransferase: fadA.
* 9-Carboxy-6-methyl-3,7-dioxononanoyl-CoA <=> 7-Carboxy-4-methyl-5-oxoheptanoyl-CoA. 9-Carboxy-6-methyl-3,7-dioxononanoyl-CoA + CoA <=> 7-Carboxy-4-methyl-5-oxoheptanoyl-CoA + Acetyl-CoA (R13483, EC 2.3.1.16). Catalysed by acetyl-CoA acyltransferase: fadA.
* Guanidine <=> Carboxyguanidine. ATP + Guanidine + HCO3- <=> ADP + Orthophosphate + Carboxyguanidine (R13626, EC 6.3.4.26). Catalysed by urea/guanidine carboxylase: BFG52_07140.

Other genes on the map:
* BFG52_06995: ferredoxin, 2Fe-2S type, ISC system [K04755]
* BFG52_14860: dimethyl sulfone monooxygenase SfnG [K17228; EC 1.14.14.35]

Name of this pathway: Microbial metabolism in diverse environments - Acinetobacter larvae
KEGG pathway ala01120

Modules complete in this genome:
* Pentose phosphate pathway, non-oxidative phase, fructose-6P => ribose-5P (M00007)
* Benzene degradation, benzene => catechol (M00548)
* Catechol ortho-cleavage, catechol => 3-oxoadipate (M00568)
* Phosphate acetyltransferase-acetate kinase pathway, acetyl-CoA => acetate (M00579)
* CAM (Crassulacean acid metabolism), dark (M00168)
* Methylcitrate cycle (M00982)
